Cardiolipin Biosynthesis CL(10:0/13:0/a-17:0/i-21:0) (SMP0177238, PW178930)

Organism: Homo sapiens
Category: Metabolic

Summary:
Cardiolipin (CL) is an important component of the inner mitochondrial membrane where it constitutes about 20% of the total lipid composition. It is essential for the optimal function of numerous enzymes that are involved in mitochondrial energy metabolism (Wikipedia). Cardiolipin biosynthesis occurs mainly in the mitochondria, but there also exists an alternative synthesis route for CDP-diacylglycerol that takes place in the endoplasmic reticulum. This second route may supplement this pathway. All membrane-localized enzymes are coloured dark green in the image. First, dihydroxyacetone phosphate (or glycerone phosphate) from glycolysis is used by the cytosolic enzyme glycerol-3-phosphate dehydrogenase [NAD(+)] to synthesize sn-glycerol 3-phosphate. Second, the mitochondrial outer membrane enzyme glycerol-3-phosphate acyltransferase esterifies an acyl-group to the sn-1 position of sn-glycerol 3-phosphate to form 1-acyl-sn-glycerol 3-phosphate (lysophosphatidic acid or LPA). Third, the enzyme 1-acyl-sn-glycerol-3-phosphate acyltransferase converts LPA into phosphatidic acid (PA or 1,2-diacyl-sn-glycerol 3-phosphate) by esterifying an acyl-group to the sn-2 position of the glycerol backbone. PA is then transferred to the inner mitochondrial membrane to continue cardiolipin synthesis. Fourth, magnesium-dependent phosphatidate cytidylyltransferase catalyzes the conversion of PA into CDP-diacylglycerol. Fifth, CDP-diacylglycerol--glycerol-3-phosphate 3-phosphatidyltransferase synthesizes phosphatidylglycerophosphate (PGP). Sixth, phosphatidylglycerophosphatase and protein-tyrosine phosphatase dephosphorylates PGP to form phosphatidylglycerol (PG). Last, cardiolipin synthase catalyzes the synthesis of cardiolipin by transferring a phosphatidyl group from a second CDP-diacylglycerol to PG. It requires a divalent metal cation cofactor.

Reactions among these elements:
1. Dihydroxyacetone phosphate + NADH => Glycerol 3-phosphate + NAD; enzyme: Glycerol-3-phosphate dehydrogenase [NAD(+)], cytoplasmic (GPD1)
2. Decanoyl-CoA + Glycerol 3-phosphate => Coenzyme A + LysoPA(10:0/0:0); enzyme: Glycerol-3-phosphate acyltransferase (GPAM), glycerol-3-phosphate acyltransferase
3. LysoPA(10:0/0:0) + Tridecanoyl-CoA => Coenzyme A + PA(10:0/13:0); enzyme: 1-Acyl-sn-glycerol-3-phosphate acyltransferase epsilon

Proteins:
Glycerol-3-phosphate dehydrogenase [NAD(+)], cytoplasmic (GPD1, P21695); 1-Acyl-sn-glycerol-3-phosphate acyltransferase epsilon (AGPAT5, Q9NUQ2); Phosphatidate cytidylyltransferase 2 (CDS2, O95674); CDP-diacylglycerol--glycerol-3-phosphate 3-phosphatidyltransferase, mitochondrial (PGS1, Q32NB8); Phosphatidylglycerophosphatase and protein-tyrosine phosphatase 1 (PTPMT1, Q8WUK0); Cardiolipin synthase (CRLS1, Q9UJA2); Glycerol-3-phosphate acyltransferase

Genes in the diagram:
GPAM

Metabolites:
CDP-DG(a-17:0/i-21:0); Coenzyme A; Cytidine monophosphate; Cytidine triphosphate; Decanoyl-CoA; Dihydroxyacetone phosphate; Glycerol 3-phosphate; Hydrogen Ion; LysoPA(10:0/0:0); NAD; NADH; PA(10:0/13:0); PG(16:0/16:0); Phosphate; Pyrophosphate; Tridecanoyl-CoA; Water

References:
PMID 16678169, PMID 21173190, PMID 22409430, PMID 16460752, PMID 24549054, PMID 7772607, PMID 14702039, PMID 17974005